A KEGG organism pathway
Organism: Staphylococcus aureus subsp. aureus LGA251 (MRSA) (Prokaryotes > Bacteria > Bacilli > Staphylococcus)
Derived from the reference map by orthology, which does not show that the pathway is active here.

[Reactions]
- Phosphatidate => CDP-diacylglycerol. CTP + Phosphatidate <=> Diphosphate + CDP-diacylglycerol (R01799, EC 2.7.7.41). Catalysed by phosphatidate cytidylyltransferase: SARLGA251_11720.
- 1,2-Diacyl-sn-glycerol => Phosphatidate. ATP + 1,2-Diacyl-sn-glycerol <=> ADP + Phosphatidate (R02240, EC 2.7.1.107). Catalysed by diacylglycerol kinase (ATP): SARLGA251_17800.
- Phosphatidylcholine => Choline phosphate + 1,2-Diacyl-sn-glycerol. Phosphatidylcholine + H2O <=> 1,2-Diacyl-sn-glycerol + Choline phosphate (R01312, EC 3.1.4.3). Catalysed by phospholipase C: hlb (SARLGA251_18220).
- sn-Glycero-3-phosphocholine => sn-Glycerol 3-phosphate + Choline. sn-Glycero-3-phosphocholine + H2O <=> Choline + sn-Glycerol 3-phosphate (R01030, EC 3.1.4.46). Catalysed by glycerophosphoryl diester phosphodiesterase: SARLGA251_01920, glpQ (SARLGA251_08770), SARLGA251_10330, SARLGA251_16110.
- sn-Glycerol 3-phosphate <=> Glycerone phosphate. sn-Glycerol 3-phosphate + NAD+ <=> Glycerone phosphate + NADH + H+ (R00842, EC 1.1.1.94). Catalysed by glycerol-3-phosphate dehydrogenase (NAD(P)+): gpsA (SARLGA251_13860).
- 1-Acyl-sn-glycerol 3-phosphate => Phosphatidate. Phosphatidate + CoA <=> 1-Acyl-sn-glycerol 3-phosphate + Acyl-CoA (R02241, EC 2.3.1.51). Catalysed by 1-acyl-sn-glycerol-3-phosphate acyltransferase: SARLGA251_16170.
- sn-Glycerol 1-phosphate => Heptaprenylglyceryl phosphate. sn-Glycerol 1-phosphate + all-trans-Heptaprenyl diphosphate <=> Heptaprenylglyceryl phosphate + Diphosphate (R12699, EC 2.5.1.-). Catalysed by heptaprenylglyceryl phosphate synthase: pcrB (SARLGA251_17910).
- Heptaprenylglycerol => Diacetylheptaprenylglycerol. Heptaprenylglycerol + 2 Acetyl-CoA <=> Diacetylheptaprenylglycerol + 2 CoA (R12701, EC 2.3.1.-). Catalysed by heptaprenylglycerol acetyltransferase: SARLGA251_06950.
- sn-Glycerol 3-phosphate <=> Glycerone phosphate. sn-Glycerol 3-phosphate + NADP+ <=> Glycerone phosphate + NADPH + H+ (R00844, EC 1.1.1.94). Catalysed by glycerol-3-phosphate dehydrogenase (NAD(P)+): gpsA.
- sn-Glycerol 3-phosphate <=> Glycerone phosphate. sn-Glycerol 3-phosphate + FAD <=> Glycerone phosphate + FADH2 (R00848, EC 1.1.5.3). Catalysed by glycerol-3-phosphate dehydrogenase: glpD (SARLGA251_12110).
- sn-Glycerol 3-phosphate => CDP-glycerol. CTP + sn-Glycerol 3-phosphate <=> Diphosphate + CDP-glycerol (R00856, EC 2.7.7.39). Catalysed by glycerol-3-phosphate cytidylyltransferase: tagD (SARLGA251_05750).
- sn-Glycerol 3-phosphate => 1-Acyl-sn-glycerol 3-phosphate. Acyl phosphate + sn-Glycerol 3-phosphate <=> 1-Acyl-sn-glycerol 3-phosphate + Orthophosphate (R12241, EC 2.3.1.275). Catalysed by acyl phosphate:glycerol-3-phosphate acyltransferase: SARLGA251_12630.
- Phosphatidylethanolamine => Ethanolamine phosphate + 1,2-Diacyl-sn-glycerol. Phosphatidylethanolamine + H2O <=> 1,2-Diacyl-sn-glycerol + Ethanolamine phosphate (R02052, EC 3.1.4.3). Catalysed by phospholipase C: hlb.
- sn-Glycero-3-phosphoethanolamine => Ethanolamine + sn-Glycerol 3-phosphate. sn-Glycero-3-phosphoethanolamine + H2O <=> Ethanolamine + sn-Glycerol 3-phosphate (R01470, EC 3.1.4.46). Catalysed by glycerophosphoryl diester phosphodiesterase: SARLGA251_01920, glpQ, SARLGA251_10330, SARLGA251_16110.
- CDP-diacylglycerol => Phosphatidylglycerophosphate. CDP-diacylglycerol + sn-Glycerol 3-phosphate <=> CMP + Phosphatidylglycerophosphate (R01801, EC 2.7.8.5). Catalysed by CDP-diacylglycerol---glycerol-3-phosphate 3-phosphatidyltransferase: pgsA (SARLGA251_11940).
- Phosphatidylglycerophosphate => Phosphatidylglycerol. Phosphatidylglycerophosphate + H2O <=> Phosphatidylglycerol + Orthophosphate (R02029, EC 3.1.3.27). Catalysed by phosphatidylglycerophosphatase: SARLGA251_15030.
- Phosphatidylglycerol => 1,2-Diacyl-sn-glycerol + 1,2-Diacyl-sn-glycerol. Phosphatidylglycerol + H2O <=> 1,2-Diacyl-sn-glycerol + sn-Glycerol 3-phosphate (R02027, EC 3.1.4.3). Catalysed by phospholipase C: hlb.
- Phosphatidylglycerol => Cardiolipin. 2 Phosphatidylglycerol <=> Cardiolipin + Glycerol (R07390, EC 2.7.8.-). Catalysed by cardiolipin synthase A/B: SARLGA251_12310, SARLGA251_18900.

[Other genes on the map]
- SARLGA251_16530: conserved hypothetical protein [K01048; EC 3.1.1.5]

The pathway described above: Glycerophospholipid metabolism - Staphylococcus aureus subsp. aureus LGA251 (MRSA)
KEGG pathway suf00564
Class: Metabolism > Lipid metabolism
